One subsystem of Clostridium sp. SS2/1 (cgj-tang/MAMBO_MCMC_run), a genome-scale metabolic model of Clostridium sp. SS2/1: 8 reactions and 5 genes.
The model file names no subsystems; reactions are grouped by the subsystem or pathway that their identifiers have in BiGG, VMH, KEGG or MetaCyc, so a group may be only a fragment of its pathway.

- 5,6-dihydrouracil + H2O => N-carbamoyl-beta-alaninate + H+ in the cytosol. dihydropyrimidinase (5,6-dihydrouracil) (EC 3.5.2.2), encoded by 0000000.0.peg.2594 [g220].
- N-carbamoyl-beta-alaninate + H2O + 2 H+ => beta-alanine + CO2 + Ammonium in the cytosol. b-ureidopropionase (EC 3.5.1.6), encoded by 0000000.0.peg.2591 [g150].
- 5,6-dihydrothymine + H2O => 3-Ureidoisobutyrate + H+ in the cytosol. dihydropyrimidinase (dihydrothymine) (EC 3.5.2.2), encoded by 0000000.0.peg.2594 [g220].
- 3-Ureidoisobutyrate + H2O + 2 H+ => D-3-Amino-isobutanoate + CO2 + Ammonium in the cytosol. beta-ureidopropionase (D-3-amino-isobutanoate forming) (EC 3.5.1.6), encoded by 0000000.0.peg.2591 [g150].
- 5,6-dihydrouracil + NADP+ <=> H+ + NADPH + uracil in the cytosol. dihydrouracil dehydrogenase (NADP) (EC 1.3.1.2), encoded by 0000000.0.peg.2595 [g239].
- 5,6-dihydrothymine + NADP+ <=> H+ + NADPH + Thymine in the cytosol. dihydrothymin dehydrogenase (NADP) (EC 1.3.1.2), encoded by 0000000.0.peg.2595 [g239].
- cytosine + alpha-D-Ribose 1-phosphate <=> Cytidine + phosphate in the cytosol. pyrimidine nucleoside phosphorylase cytosine (EC 2.4.2.2), encoded by 0000000.0.peg.1244 [g240].
- H2O + P1,P4-Bis(5-uridyl) tetraphosphate; UppppU <=> 2 H+ + UMP + UTP in the cytosol. P1,P4-Bis(5-nucleosyl)-tetraphosphate nucleotidohydrolase (EC 3.6.1.17), encoded by 0000000.0.peg.1869 [g698].

Subsystem: Pyrimidine catabolism